Organism: Escherichia coli
Category: Metabolite Pathway / Metabolic

Summary
Phospholipids are membrane components in E. coli. The major phospholipids of E. coli are phosphatidylethanolamine, phosphatidylglycerol, and cardiolipin. All phospholipids contain sn-glycerol-3-phosphate esterified with fatty acids at the sn-1 and sn-2 positions. The reaction starts from a glycerone phosphate (dihydroxyacetone phosphate) produced in glycolysis. The glycerone phosphate is transformed into an sn-glycerol 3-phosphate (glycerol 3 phosphate) by NADPH-driven glycerol-3-phosphate dehydrogenase. sn-Glycerol 3-phosphate is transformed to a 1-acyl-sn-glycerol 3-phosphate (lysophosphatidic acid). This can be achieved by an sn-glycerol-3-phosphate acyltransferase that interacts either with a long-chain acyl-CoA or with an acyl-[acp]. The 1-acyl-sn-glycerol 3-phosphate is transformed into a 1,2-diacyl-sn-glycerol 3-phosphate (phosphatidic acid) through a 1-acylglycerol-3-phosphate O-acyltransferase. This compound is then converted into a CPD-diacylglycerol through a CTP phosphatidate cytididyltransferase. CPD-diacylglycerol can be transformed either into an L-1-phosphatidylserine or an L-1-phosphatidylglycerol-phosphate through a phosphatidylserine synthase or a phosphatidylglycerophosphate synthase, respectively. The L-1-phosphatidylserine transforms into L-1-phosphatidylethanolamine through a phosphatidylserine decarboxylase. On the other hand, L-1-phosphatidylglycerol-phosphate gets transformed into an L-1-phosphatidyl-glycerol through a phosphatidylglycerophosphatase. These 2 products combine to produce a cardiolipin and an ethanolamine. The L-1 phosphatidyl-glycerol can also interact with cardiolipin synthase resulting in a glycerol and a cardiolipin.

Proteins
1-acyl-sn-glycerol-3-phosphate acyltransferase (plsC, P26647); Glycerol-3-phosphate dehydrogenase [NAD(P)+] (gpsA, P0A6S7); Phosphatidylglycerophosphatase A (pgpA, P18200); CDP-diacylglycerol--serine O-phosphatidyltransferase (pssA, P23830); Acyl carrier protein (acpP, P0A6A8); Glycerol-3-phosphate acyltransferase (plsB, P0A7A7); CDP-diacylglycerol--glycerol-3-phosphate 3-phosphatidyltransferase (pgsA, P0ABF8); cardiolipin synthase c (clsC, P75919); Phosphatidate cytidylyltransferase (cdsA, P0ABG1); Phosphatidylserine decarboxylase proenzyme (psd, P0A8K1); Phosphatidylglycerophosphatase B (pgpB, P0A924)

Metabolites
CDP-DG(19:1(9Z)/18:1(9Z)); CL(16:1(9Z)/15:0cyclo/16:1(9Z)/17:0cycw7c); Carbon dioxide; Coenzyme A; Cytidine monophosphate; Cytidine triphosphate; DG(19:1(9Z)/18:1(9Z)/0:0); Dihydroxyacetone phosphate; Ethanolamine; Glycerol 3-phosphate; Hydrogen Ion; L-Serine; LPA(18:1(9Z)/0:0); NADP; NADPH; Octadecenoyl-CoA (N-C18:1CoA); PE(15:0/17:0cycw7c); PG(16:1(9Z)/16:1(9Z)); PGP(16:1(9Z)/16:1(9Z)); PGP(18:1(9Z)/18:1(9Z)); PS(17:0/16:0); PS(19:iso/18:1(9Z)); Phosphate; Pyrophosphate; Stearoyl-CoA; Water

Reactions
1. Dihydroxyacetone phosphate + Hydrogen Ion + NADPH => NADP + Glycerol 3-phosphate; catalyst: glycerol-3-phosphate dehydrogenase (aerobic) (gpsA); EC 1.1.1.94
2. Acyl carrier protein (acpP) + Glycerol 3-phosphate => Acyl carrier protein (acpP) + LPA(18:1(9Z)/0:0); catalyst: Glycerol-3-phosphate acyltransferase (plsB)
3. LPA(18:1(9Z)/0:0) + Stearoyl-CoA => Coenzyme A + DG(19:1(9Z)/18:1(9Z)/0:0); catalyst: 1-acyl-sn-glycerol-3-phosphate acyltransferase (plsC)
4. Cytidine triphosphate + Hydrogen Ion + DG(19:1(9Z)/18:1(9Z)/0:0) => CDP-DG(19:1(9Z)/18:1(9Z)) + Pyrophosphate; catalyst: Phosphatidate cytidylyltransferase (cdsA)
5. CDP-DG(19:1(9Z)/18:1(9Z)) + Glycerol 3-phosphate => Cytidine monophosphate + Hydrogen Ion + PGP(18:1(9Z)/18:1(9Z)); catalyst: CDP-diacylglycerol--glycerol-3-phosphate 3-phosphatidyltransferase (pgsA)
6. CDP-DG(19:1(9Z)/18:1(9Z)) + L-Serine => Cytidine monophosphate + Hydrogen Ion + PS(19:iso/18:1(9Z)); catalyst: CDP-diacylglycerol--serine O-phosphatidyltransferase (pssA)
7. Acyl carrier protein (acpP) + LPA(18:1(9Z)/0:0) => Acyl carrier protein (acpP) + DG(19:1(9Z)/18:1(9Z)/0:0); catalyst: 1-acyl-sn-glycerol-3-phosphate acyltransferase (plsC)
8. Octadecenoyl-CoA (N-C18:1CoA) + Glycerol 3-phosphate => Coenzyme A + LPA(18:1(9Z)/0:0); catalyst: Glycerol-3-phosphate acyltransferase (plsB)
9. Hydrogen Ion + PS(17:0/16:0) => PE(15:0/17:0cycw7c) + Carbon dioxide; catalyst: Phosphatidylserine decarboxylase proenzyme (psd)
10. PGP(16:1(9Z)/16:1(9Z)) + Water => PG(16:1(9Z)/16:1(9Z)) + Phosphate; catalyst: phosphatidylglycerophosphatase (pgpB, pgpA)
11. PE(15:0/17:0cycw7c) + PG(16:1(9Z)/16:1(9Z)) => Ethanolamine + CL(16:1(9Z)/15:0cyclo/16:1(9Z)/17:0cycw7c); catalyst: cardiolipin synthase c (clsC)

Linked pathways
glycolysis and pyruvate dehydrogenase (SMP00807)

References
PMID 26443744, PMID 8041620, PMID 9278503, PMID 16738553, PMID 10074094, PMID 6251087, PMID 6997313, PMID 1557036, PMID 2995358, PMID 2002065, PMID 9205837, PMID 3042771, PMID 7610040, PMID 3003065, PMID 8195097, PMID 9097040, PMID 2846511, PMID 8940025

Pathway: Phospholipid Biosynthesis CL(16:1(9Z)/15:0cycw5/16:1(9Z)/17:0cycw7) (SMP0001469, PW001454)